One subsystem of 210007.7 (emmamglass/PATHGENN), a genome-scale metabolic model of Streptococcus mutans UA159: 3 reactions and 3 genes.
The model file names no subsystems; reactions are grouped by the subsystem or pathway that their identifiers have in BiGG, VMH, KEGG or MetaCyc, so a group may be only a fragment of its pathway.
The model names genes by KEGG entries, such as smu:SMU_351. These are probably homologs, not this organism's own genes.

1. Rxnqt-4191.D, EC 3.1.3.-, 3.1.3.100, 3.1.3.2
   Thiamine phosphate + H2O → Thiamin + Phosphate + H+  (cytosol)
   Genes: smu:SMU_351 or psuu:Psuf_007680

2. Thiamine Pyrophosphokinase, EC 2.7.6.2
   ATP + Thiamin ⇌ AMP + TPP + H+  (cytosol)
   Genes: smu:SMU_353

3. Thiamin Diphosphate Phosphohydrolase, EC 3.6.1.15
   TPP + H2O ⇌ Phosphate + H+ + Thiamine phosphate  (cytosol)
   Genes: smu:SMU_351 or psuu:Psuf_007680

Subsystem: Thiamine metabolism